Path2Models BMID000000142150: Alanine, aspartate and glutamate metabolism
Organism: Deinococcus peraridilitoris (strain DSM 19664 / LMG 22246 / CIP 109416 / KR-200)
30 reactions and 27 genes.
The model assigns no subsystems; reactions are grouped by the KEGG pathway of their KEGG reaction, so a group may be only a fragment of its pathway. Arrows are two-way because the pipeline did not curate directions.

reaction | equation | compartment | EC | gene rule | PMID
5-phosphoribosylamine:diphosphate phospho-alpha-D-ribosyltransferase (glutamate-amidating) | H2O + L-glutamine zwitterion + 5-phosphoribosyl diphosphate <-> diphosphate(3-) + 5-phosphonato-D-ribosylaminium(1-) + L-glutamate | intracellular | 2.4.2.14 | Deipe_0718 | -
hydrogen-carbonate:L-glutamine amido-ligase (ADP-forming, carbamate-phosphorylating) | H2O + 2 ATP + L-glutamine zwitterion + bicarbonate <-> 2 H(+) + carbamoyl phosphate(2-) + 2 ADP + L-glutamate + phosphate | intracellular | 6.3.5.5 | Deipe_2924 or Deipe_2931 | -
carbamoyl-phosphate:L-aspartate carbamoyltransferase | H(+) + N-carbamoyl-L-aspartate(2-) + phosphate <-> carbamoyl phosphate(2-) + L-aspartate(1-) | intracellular | 2.1.3.2 | Deipe_3463 | -
IMP:L-aspartate ligase (GDP-forming) | H(+) + IMP(2-) + L-aspartate(1-) + GTP <-> 2 H(+) + GDP(2-) + N(6)-(1,2-dicarboxylatoethyl)-AMP(4-) + phosphate | intracellular | 6.3.4.4 | Deipe_0834 | -
N6-(1,2-dicarboxyethyl)AMP AMP-lyase (fumarate-forming) | AMP + fumarate(2-) <-> N(6)-(1,2-dicarboxylatoethyl)-AMP(4-) | intracellular | 4.3.2.2 | Deipe_2845 | -
L-Asparagine amidohydrolase | NH4(+) + L-aspartate(1-) <-> L-asparagine zwitterion + H2O | intracellular | 3.5.1.1, 3.5.1.38, 3.5.5.4 | Deipe_1590 | -
L-aspartate:ammonia ligase (AMP-forming) | H(+) + diphosphate(3-) + AMP + L-asparagine zwitterion <-> NH4(+) + ATP + L-aspartate(1-) | intracellular | 6.3.1.1, 6.3.5.4 | Deipe_1590 | -
aspartate racemase | D-aspartate(1-) <-> L-aspartate(1-) | intracellular | 5.1.1.13 | Deipe_3497 | -
L-Aspartic acid:oxygen oxidoreductase (deaminating) | H2O + dioxygen + L-aspartate(1-) <-> NH4(+) + hydrogen peroxide + oxaloacetate | intracellular | 1.4.3.15, 1.4.3.16, 1.4.3.2 | Deipe_2573 | -
L-Alanine:NAD+ oxidoreductase (deaminating) | H2O + L-alanine zwitterion + NAD(+) <-> H(+) + NADH(2-) + NH4(+) + pyruvate | intracellular | 1.4.1.1 | Deipe_0187 or Deipe_3713 | -
Succinate-semialdehyde:NAD+ oxidoreductase | 2 H(+) + NADH(2-) + succinate(2-) <-> 4-oxobutanoate + H2O + NAD(+) | intracellular | 1.2.1.16, 1.2.1.24 | Deipe_3925 | -
L-glutamate:NAD+ oxidoreductase (transaminating) | H(+) + NADH(2-) + 2-oxoglutarate + L-glutamine zwitterion <-> NAD(+) + 2 L-glutamate | intracellular | 1.4.1.14 | Deipe_0073 or Deipe_2276 or Deipe_0167 or Deipe_0168 or Deipe_3013 | -
L-Aspartate:2-oxoglutarate aminotransferase | oxaloacetate + L-glutamate <-> 2-oxoglutarate + L-aspartate(1-) | intracellular | 2.6.1.1 | Deipe_3013 | -
L-Glutamate:NADP+ oxidoreductase (transaminating) | H(+) + 2-oxoglutarate + L-glutamine zwitterion + NADPH <-> NADP(+) + 2 L-glutamate | intracellular | 1.4.1.13 | Deipe_0073 or Deipe_2276 or Deipe_0167 or Deipe_0168 or Deipe_3013 | -
L-glutamate:NAD+ oxidoreductase (deaminating) | H2O + NAD(+) + L-glutamate <-> H(+) + NADH(2-) + NH4(+) + 2-oxoglutarate | intracellular | 1.4.1.2, 1.4.1.3, 1.4.1.4 | Deipe_0167 or Deipe_0168 or Deipe_0073 or Deipe_2276 or Deipe_3013 | -
L-Glutamate:NADP+ oxidoreductase (deaminating) | H2O + NADP(+) + L-glutamate <-> H(+) + NH4(+) + 2-oxoglutarate + NADPH | intracellular | 1.4.1.13, 1.4.1.2, 1.4.1.3, 1.4.1.4 | Deipe_0167 or Deipe_0168 or Deipe_0073 or Deipe_2276 or Deipe_3013 | -
4-aminobutanoate:2-oxoglutarate aminotransferase | 4-oxobutanoate + L-glutamate <-> 4-aminobutanoate + 2-oxoglutarate | intracellular | 2.6.1.19 | Deipe_3653 | -
4-aminobutyrate transaminase (pyruvate dependent) | 4-oxobutanoate + L-alanine zwitterion <-> 4-aminobutanoate + pyruvate | intracellular | 2.6.1.-, 2.6.1.96 | Deipe_3653 | -
L-Alanine:glyoxylate aminotransferase | pyruvate + glycine <-> L-alanine zwitterion + glyoxylate | intracellular | 2.6.1.44 | Deipe_3713 or Deipe_0187 | -
L-Alanine:2-oxoglutarate aminotransferase | pyruvate + L-glutamate <-> 2-oxoglutarate + L-alanine zwitterion | intracellular | 2.6.1.2 | Deipe_0187 or Deipe_3713 or Deipe_3013 | -
L-alanine:oxaloacetate aminotransferase | pyruvate + L-aspartate(1-) <-> L-alanine zwitterion + oxaloacetate | intracellular | 2.6.1.12 | Deipe_0187 or Deipe_3713 | -
L-Glutamate:ammonia ligase (ADP-forming) | H(+) + L-glutamine zwitterion + ADP + phosphate <-> NH4(+) + ATP + L-glutamate | intracellular | 6.3.1.2 | Deipe_0301 or Deipe_0723 | -
(S)-1-pyrroline-5-carboxylate:NAD+ oxidoreductase | 2 H2O + (S)-1-pyrroline-5-carboxylate + NAD(+) <-> H(+) + NADH(2-) + L-glutamate | intracellular | 1.5.1.-, 1.5.1.12 | Deipe_2789 or Deipe_3650 | -
(S)-1-pyrroline-5-carboxylate:NADP+ oxidoreductase | 2 H2O + (S)-1-pyrroline-5-carboxylate + NADP(+) <-> H(+) + NADPH + L-glutamate | intracellular | 1.5.1.12 | Deipe_2789 or Deipe_3650 | -
L-glutamine:D-fructose-6-phosphate isomerase (deaminating) | L-glutamine zwitterion + beta-D-fructofuranose 6-phosphate(2-) <-> 2-ammonio-2-deoxy-D-glucopyranose 6-phosphate(1-) + L-glutamate | intracellular | 2.6.1.16 | Deipe_1006 or Deipe_2662 or Deipe_1135 | -
L-Glutamine amidohydrolase | H2O + L-glutamine zwitterion <-> NH4(+) + L-glutamate | intracellular | 1.4.1.13, 1.4.7.1, 3.5.1.2, 3.5.1.38, 4.3.3.6, 6.3.5.4, 6.3.5.5 | Deipe_0301 or Deipe_0723 | -
L-aspartate:L-glutamine amido-ligase (AMP-forming) | H2O + ATP + L-glutamine zwitterion + L-aspartate(1-) <-> H(+) + diphosphate(3-) + AMP + L-asparagine zwitterion + L-glutamate | intracellular | 6.3.5.4 | Deipe_1590 or Deipe_0073 or Deipe_2276 | -
L-Citrulline:L-aspartate ligase (AMP-forming) | H(+) + diphosphate(3-) + AMP + (N(omega)-L-arginino)succinate(1-) <-> L-citrulline zwitterion + ATP + L-aspartate(1-) | intracellular | 6.3.4.5 | Deipe_2925 | -
Succinate-semialdehyde:NADP+ oxidoreductase | 2 H(+) + succinate(2-) + NADPH <-> 4-oxobutanoate + H2O + NADP(+) | intracellular | 1.2.1.16, 1.2.1.79 | Deipe_3925 | -
2-(Nomega-L-arginino)succinate arginine-lyase (fumarate-forming) | L-argininium(1+) + fumarate(2-) <-> (N(omega)-L-arginino)succinate(1-) | intracellular | 4.3.2.1 | Deipe_2928 | -